One subsystem of SRR9206330.asm1 (Gibbons-Lab/2021_microbiome_course_data), a genome-scale metabolic model of an organism or community that the file does not name: 7 reactions and 2 genes.
The model file names no subsystems; reactions are grouped by the subsystem or pathway that their identifiers have in BiGG, VMH, KEGG or MetaCyc, so a group may be only a fragment of its pathway.

1. Levulinate CoA ligase
   4 Oxopentanoate + ATP + Coenzyme A => 4 Oxopentanoyl CoA + AMP + Diphosphate  (cytosol)
   Genes: k141_202_49

2. 4 Oxopentanoyl CoA 4 dehydrogenase (NAD)
   4 Oxopentanoyl CoA + H+ + Nicotinamide adenine dinucleotide - reduced => 4 Hydroxypentanoyl CoA + Nicotinamide adenine dinucleotide  (cytosol)
   Genes: k141_40_46

3. 4 Hydroxypentanoyl CoA kinase
   4 Hydroxypentanoyl CoA + ATP => 4 Phosphooxypentanoyl CoA + ADP + H+  (cytosol)

4. 4 (Phosphooxy pentanoyl CoA mutase
   4 Phosphooxypentanoyl CoA => 3 Pentenoyl CoA + Phosphate  (cytosol)

5. 4 (Phosphooxy pentanoyl CoA mutase
   3 Pentenoyl CoA <=> 2 Pentenoyl CoA  (cytosol)

6. 4 (Phosphooxy pentanoyl CoA mutase
   2 Pentenoyl CoA + H2O => 3-Hydroxypentoyl-CoA  (cytosol)

7. 4 Oxopentanoyl CoA 4 dehydrogenase (NADP)
   4 Oxopentanoyl CoA + H+ + Nicotinamide adenine dinucleotide phosphate - reduced => 4 Hydroxypentanoyl CoA + Nicotinamide adenine dinucleotide phosphate  (cytosol)
   Genes: k141_40_46

Genes: k141_40_46, k141_202_49

Subsystem: Alternate Carbon, Levulinate Metabolism